Pathway: Fatty acid biosynthesis - Salmonella enterica subsp. enterica serovar Typhimurium var. 5- CFSAN001921
KEGG pathway setc00061
Organism: Salmonella enterica subsp. enterica serovar Typhimurium var. 5- CFSAN001921 (Prokaryotes > Bacteria > Enterobacteria > Salmonella)
Genes are placed on KEGG's reference pathway by orthology. The organism may not use every step.
Class: Metabolism > Lipid metabolism

## Fatty acid biosynthesis, elongation (module M00083, complete in this genome)
Step 1: Acetyl-[acyl-carrier protein] + Malonyl-[acyl-carrier protein] => Acetoacetyl-[acp]. Acetyl-[acyl-carrier protein] + Malonyl-[acyl-carrier protein] <=> Acetoacetyl-[acp] + CO2 + Acyl-carrier protein (R04355, EC 2.3.1.179, 2.3.1.41). Catalysed by 3-oxoacyl-[acyl-carrier-protein] synthase I: CFSAN001921_04895; 3-oxoacyl-[acyl-carrier-protein] synthase II: CFSAN001921_11190.
Step 2: Acetoacetyl-[acp] <=> (3R)-3-Hydroxybutanoyl-[acyl-carrier protein]. (3R)-3-Hydroxybutanoyl-[acyl-carrier protein] + NADP+ <=> Acetoacetyl-[acp] + NADPH + H+ (R04533, EC 1.1.1.100). Catalysed by 3-oxoacyl-[acyl-carrier protein] reductase: fabG (CFSAN001921_11200).
Step 3: (3R)-3-Hydroxybutanoyl-[acyl-carrier protein] <=> But-2-enoyl-[acyl-carrier protein]. (3R)-3-Hydroxybutanoyl-[acyl-carrier protein] <=> But-2-enoyl-[acyl-carrier protein] + H2O (R04428, EC 4.2.1.59). Catalysed by 3-hydroxyacyl-[acyl-carrier protein] dehydratase / trans-2-decenoyl-[acyl-carrier protein] isomerase: CFSAN001921_11835; 3-hydroxyacyl-[acyl-carrier-protein] dehydratase: CFSAN001921_16270.
Step 4: But-2-enoyl-[acyl-carrier protein] <=> Butyryl-[acp]. Butyryl-[acp] + NAD+ <=> But-2-enoyl-[acyl-carrier protein] + NADH + H+ (R04429, EC 1.3.1.9). Catalysed by enoyl-[acyl-carrier protein] reductase I: CFSAN001921_08595. Alternatively: Butyryl-[acp] + NADP+ <=> But-2-enoyl-[acyl-carrier protein] + NADPH + H+ (R04430, EC 1.3.1.10). Catalysed by enoyl-[acyl-carrier protein] reductase I: CFSAN001921_08595.
Step 5: Butyryl-[acp] + Malonyl-[acyl-carrier protein] => 3-Oxohexanoyl-[acp]. Butyryl-[acp] + Malonyl-[acyl-carrier protein] <=> 3-Oxohexanoyl-[acp] + CO2 + Acyl-carrier protein (R04952, EC 2.3.1.179, 2.3.1.41). Catalysed by 3-oxoacyl-[acyl-carrier-protein] synthase I: CFSAN001921_04895; 3-oxoacyl-[acyl-carrier-protein] synthase II: CFSAN001921_11190.
Step 6: 3-Oxohexanoyl-[acp] <=> (3R)-3-Hydroxyhexanoyl-[acyl-carrier protein]. (3R)-3-Hydroxyhexanoyl-[acyl-carrier protein] + NADP+ <=> 3-Oxohexanoyl-[acp] + NADPH + H+ (R04953, EC 1.1.1.100). Catalysed by 3-oxoacyl-[acyl-carrier protein] reductase: fabG.
Step 7: (3R)-3-Hydroxyhexanoyl-[acyl-carrier protein] <=> trans-Hex-2-enoyl-[acp]. (3R)-3-Hydroxyhexanoyl-[acyl-carrier protein] <=> trans-Hex-2-enoyl-[acp] + H2O (R04954, EC 4.2.1.59). Catalysed by 3-hydroxyacyl-[acyl-carrier protein] dehydratase / trans-2-decenoyl-[acyl-carrier protein] isomerase: CFSAN001921_11835; 3-hydroxyacyl-[acyl-carrier-protein] dehydratase: CFSAN001921_16270.
Step 8: trans-Hex-2-enoyl-[acp] <=> Hexanoyl-[acp]. Hexanoyl-[acp] + NAD+ <=> trans-Hex-2-enoyl-[acp] + NADH + H+ (R04955, EC 1.3.1.9). Catalysed by enoyl-[acyl-carrier protein] reductase I: CFSAN001921_08595. Alternatively: Hexanoyl-[acp] + NADP+ <=> trans-Hex-2-enoyl-[acp] + NADPH + H+ (R04956, EC 1.3.1.10). Catalysed by enoyl-[acyl-carrier protein] reductase I: CFSAN001921_08595.
Step 9: Hexanoyl-[acp] + Malonyl-[acyl-carrier protein] => 3-Oxooctanoyl-[acp]. Hexanoyl-[acp] + Malonyl-[acyl-carrier protein] <=> 3-Oxooctanoyl-[acp] + CO2 + Acyl-carrier protein (R04957, EC 2.3.1.179, 2.3.1.41). Catalysed by 3-oxoacyl-[acyl-carrier-protein] synthase I: CFSAN001921_04895; 3-oxoacyl-[acyl-carrier-protein] synthase II: CFSAN001921_11190.
Step 10: 3-Oxooctanoyl-[acp] <=> (3R)-3-Hydroxyoctanoyl-[acyl-carrier protein]. (3R)-3-Hydroxyoctanoyl-[acyl-carrier protein] + NADP+ <=> 3-Oxooctanoyl-[acp] + NADPH + H+ (R04536, EC 1.1.1.100). Catalysed by 3-oxoacyl-[acyl-carrier protein] reductase: fabG.
Step 11: (3R)-3-Hydroxyoctanoyl-[acyl-carrier protein] <=> trans-Oct-2-enoyl-[acp]. (3R)-3-Hydroxyoctanoyl-[acyl-carrier protein] <=> trans-Oct-2-enoyl-[acp] + H2O (R04537, EC 4.2.1.59). Catalysed by 3-hydroxyacyl-[acyl-carrier protein] dehydratase / trans-2-decenoyl-[acyl-carrier protein] isomerase: CFSAN001921_11835; 3-hydroxyacyl-[acyl-carrier-protein] dehydratase: CFSAN001921_16270.
Step 12: trans-Oct-2-enoyl-[acp] <=> Octanoyl-[acp]. Octanoyl-[acp] + NAD+ <=> trans-Oct-2-enoyl-[acp] + NADH + H+ (R04958, EC 1.3.1.9). Catalysed by enoyl-[acyl-carrier protein] reductase I: CFSAN001921_08595. Alternatively: Octanoyl-[acp] + NADP+ <=> trans-Oct-2-enoyl-[acp] + NADPH + H+ (R04959, EC 1.3.1.10). Catalysed by enoyl-[acyl-carrier protein] reductase I: CFSAN001921_08595.
Step 13: Octanoyl-[acp] + Malonyl-[acyl-carrier protein] => 3-Oxodecanoyl-[acp]. Octanoyl-[acp] + Malonyl-[acyl-carrier protein] <=> 3-Oxodecanoyl-[acp] + CO2 + Acyl-carrier protein (R04960, EC 2.3.1.179, 2.3.1.41). Catalysed by 3-oxoacyl-[acyl-carrier-protein] synthase I: CFSAN001921_04895; 3-oxoacyl-[acyl-carrier-protein] synthase II: CFSAN001921_11190.
Step 14: 3-Oxodecanoyl-[acp] <=> (3R)-3-Hydroxydecanoyl-[acyl-carrier protein]. (3R)-3-Hydroxydecanoyl-[acyl-carrier protein] + NADP+ <=> 3-Oxodecanoyl-[acp] + NADPH (R04534, EC 1.1.1.100). Catalysed by 3-oxoacyl-[acyl-carrier protein] reductase: fabG.
Step 15: (3R)-3-Hydroxydecanoyl-[acyl-carrier protein] <=> trans-Dec-2-enoyl-[acp]. (3R)-3-Hydroxydecanoyl-[acyl-carrier protein] <=> trans-Dec-2-enoyl-[acp] + H2O (R04535, EC 4.2.1.59). Catalysed by 3-hydroxyacyl-[acyl-carrier protein] dehydratase / trans-2-decenoyl-[acyl-carrier protein] isomerase: CFSAN001921_11835; 3-hydroxyacyl-[acyl-carrier-protein] dehydratase: CFSAN001921_16270.
Step 16: trans-Dec-2-enoyl-[acp] <=> Decanoyl-[acp]. Decanoyl-[acp] + NAD+ <=> trans-Dec-2-enoyl-[acp] + NADH + H+ (R04961, EC 1.3.1.9). Catalysed by enoyl-[acyl-carrier protein] reductase I: CFSAN001921_08595. Alternatively: Decanoyl-[acp] + NADP+ <=> trans-Dec-2-enoyl-[acp] + NADPH + H+ (R04962, EC 1.3.1.10). Catalysed by enoyl-[acyl-carrier protein] reductase I: CFSAN001921_08595.
Step 17: Decanoyl-[acp] + Malonyl-[acyl-carrier protein] => 3-Oxododecanoyl-[acp]. Decanoyl-[acp] + Malonyl-[acyl-carrier protein] <=> 3-Oxododecanoyl-[acp] + CO2 + Acyl-carrier protein (R04963, EC 2.3.1.179, 2.3.1.41). Catalysed by 3-oxoacyl-[acyl-carrier-protein] synthase I: CFSAN001921_04895; 3-oxoacyl-[acyl-carrier-protein] synthase II: CFSAN001921_11190.
Step 18: 3-Oxododecanoyl-[acp] <=> (3R)-3-Hydroxydodecanoyl-[acyl-carrier protein]. (3R)-3-Hydroxydodecanoyl-[acyl-carrier protein] + NADP+ <=> 3-Oxododecanoyl-[acp] + NADPH + H+ (R04964, EC 1.1.1.100). Catalysed by 3-oxoacyl-[acyl-carrier protein] reductase: fabG.
Step 19: (3R)-3-Hydroxydodecanoyl-[acyl-carrier protein] <=> trans-Dodec-2-enoyl-[acp]. (3R)-3-Hydroxydodecanoyl-[acyl-carrier protein] <=> trans-Dodec-2-enoyl-[acp] + H2O (R04965, EC 4.2.1.59). Catalysed by 3-hydroxyacyl-[acyl-carrier protein] dehydratase / trans-2-decenoyl-[acyl-carrier protein] isomerase: CFSAN001921_11835; 3-hydroxyacyl-[acyl-carrier-protein] dehydratase: CFSAN001921_16270.
Step 20: trans-Dodec-2-enoyl-[acp] <=> Dodecanoyl-[acyl-carrier protein]. Dodecanoyl-[acyl-carrier protein] + NAD+ <=> trans-Dodec-2-enoyl-[acp] + NADH + H+ (R04724, EC 1.3.1.9). Catalysed by enoyl-[acyl-carrier protein] reductase I: CFSAN001921_08595. Alternatively: Dodecanoyl-[acyl-carrier protein] + NADP+ <=> trans-Dodec-2-enoyl-[acp] + NADPH + H+ (R04725, EC 1.3.1.10). Catalysed by enoyl-[acyl-carrier protein] reductase I: CFSAN001921_08595.
Step 21: Dodecanoyl-[acyl-carrier protein] + Malonyl-[acyl-carrier protein] => 3-Oxotetradecanoyl-[acp]. Dodecanoyl-[acyl-carrier protein] + Malonyl-[acyl-carrier protein] <=> 3-Oxotetradecanoyl-[acp] + CO2 + Acyl-carrier protein (R04726, EC 2.3.1.179, 2.3.1.41). Catalysed by 3-oxoacyl-[acyl-carrier-protein] synthase I: CFSAN001921_04895; 3-oxoacyl-[acyl-carrier-protein] synthase II: CFSAN001921_11190.
Step 22: 3-Oxotetradecanoyl-[acp] <=> (3R)-3-Hydroxytetradecanoyl-[acyl-carrier protein]. (3R)-3-Hydroxytetradecanoyl-[acyl-carrier protein] + NADP+ <=> 3-Oxotetradecanoyl-[acp] + NADPH + H+ (R04566, EC 1.1.1.100). Catalysed by 3-oxoacyl-[acyl-carrier protein] reductase: fabG.
Step 23: (3R)-3-Hydroxytetradecanoyl-[acyl-carrier protein] <=> trans-Tetradec-2-enoyl-[acp]. (3R)-3-Hydroxytetradecanoyl-[acyl-carrier protein] <=> trans-Tetradec-2-enoyl-[acp] + H2O (R04568, EC 4.2.1.59). Catalysed by 3-hydroxyacyl-[acyl-carrier protein] dehydratase / trans-2-decenoyl-[acyl-carrier protein] isomerase: CFSAN001921_11835; 3-hydroxyacyl-[acyl-carrier-protein] dehydratase: CFSAN001921_16270.
Step 24: trans-Tetradec-2-enoyl-[acp] <=> Tetradecanoyl-[acp]. Tetradecanoyl-[acp] + NAD+ <=> trans-Tetradec-2-enoyl-[acp] + NADH + H+ (R04966, EC 1.3.1.9). Catalysed by enoyl-[acyl-carrier protein] reductase I: CFSAN001921_08595. Alternatively: Tetradecanoyl-[acp] + NADP+ <=> trans-Tetradec-2-enoyl-[acp] + NADPH + H+ (R04967, EC 1.3.1.10). Catalysed by enoyl-[acyl-carrier protein] reductase I: CFSAN001921_08595.
Step 25: Tetradecanoyl-[acp] + Malonyl-[acyl-carrier protein] => 3-Oxohexadecanoyl-[acp]. Tetradecanoyl-[acp] + Malonyl-[acyl-carrier protein] <=> 3-Oxohexadecanoyl-[acp] + CO2 + Acyl-carrier protein (R04968, EC 2.3.1.179, 2.3.1.41). Catalysed by 3-oxoacyl-[acyl-carrier-protein] synthase I: CFSAN001921_04895; 3-oxoacyl-[acyl-carrier-protein] synthase II: CFSAN001921_11190.
Step 26: 3-Oxohexadecanoyl-[acp] <=> (3R)-3-Hydroxypalmitoyl-[acyl-carrier protein]. (3R)-3-Hydroxypalmitoyl-[acyl-carrier protein] + NADP+ <=> 3-Oxohexadecanoyl-[acp] + NADPH + H+ (R04543, EC 1.1.1.100). Catalysed by 3-oxoacyl-[acyl-carrier protein] reductase: fabG.
Step 27: (3R)-3-Hydroxypalmitoyl-[acyl-carrier protein] <=> trans-Hexadec-2-enoyl-[acp]. (3R)-3-Hydroxypalmitoyl-[acyl-carrier protein] <=> trans-Hexadec-2-enoyl-[acp] + H2O (R04544, EC 4.2.1.59). Catalysed by 3-hydroxyacyl-[acyl-carrier protein] dehydratase / trans-2-decenoyl-[acyl-carrier protein] isomerase: CFSAN001921_11835; 3-hydroxyacyl-[acyl-carrier-protein] dehydratase: CFSAN001921_16270.
Step 28: trans-Hexadec-2-enoyl-[acp] <=> Hexadecanoyl-[acp]. Hexadecanoyl-[acp] + NAD+ <=> trans-Hexadec-2-enoyl-[acp] + NADH + H+ (R04969, EC 1.3.1.9). Catalysed by enoyl-[acyl-carrier protein] reductase I: CFSAN001921_08595. Alternatively: Hexadecanoyl-[acp] + NADP+ <=> trans-Hexadec-2-enoyl-[acp] + NADPH + H+ (R04970, EC 1.3.1.10). Catalysed by enoyl-[acyl-carrier protein] reductase I: CFSAN001921_08595.

## Fatty acid biosynthesis, initiation (module M00082, complete in this genome)
Step 1: Acetyl-CoA <=> Malonyl-CoA. ATP + Acetyl-CoA + HCO3- <=> ADP + Orthophosphate + Malonyl-CoA (R00742, EC 6.4.1.2). Catalysed by acetyl-CoA carboxylase, biotin carboxylase subunit: CFSAN001921_00085; acetyl-CoA carboxylase carboxyl transferase subunit alpha: CFSAN001921_16245; acetyl-CoA carboxylase carboxyl transferase subunit beta: CFSAN001921_04955; acetyl-CoA carboxylase biotin carboxyl carrier protein: CFSAN001921_00090.
Step 2: Malonyl-CoA => Malonyl-[acyl-carrier protein]. Malonyl-CoA + Acyl-carrier protein <=> CoA + Malonyl-[acyl-carrier protein] (R01626, EC 2.3.1.39). Catalysed by [acyl-carrier-protein] S-malonyltransferase: CFSAN001921_11205.
Step 3: From the substrate of step 1: Acetyl-CoA => Acetyl-[acyl-carrier protein]. Reaction R01624. No gene is listed for this step.
Step 4: Acetyl-[acyl-carrier protein] + Malonyl-[acyl-carrier protein] => Acetoacetyl-[acp]. Reaction R04355 (CFSAN001921_04895, CFSAN001921_11190), as in step 1 of module M00083.
Alternative to steps 3-4: Acetyl-CoA + Malonyl-[acyl-carrier protein] => Acetoacetyl-[acp]. Acetyl-CoA + Malonyl-[acyl-carrier protein] <=> Acetoacetyl-[acp] + CoA + CO2 (R10707, EC 2.3.1.180). Catalysed by 3-oxoacyl-[acyl-carrier-protein] synthase III: CFSAN001921_11210.

## Further reactions
Hexadecanoic acid => Palmitoyl-CoA. ATP + Hexadecanoic acid + CoA <=> AMP + Palmitoyl-CoA + Diphosphate (R01280, EC 6.2.1.3). Catalysed by long-chain-fatty-acid---CoA ligase: CFSAN001921_07995.
Acyl-[acyl-carrier protein] + Malonyl-[acyl-carrier protein] => 3-Oxoacyl-[acyl-carrier protein]. Acyl-[acyl-carrier protein] + Malonyl-[acyl-carrier protein] <=> 3-Oxoacyl-[acyl-carrier protein] + CO2 + Acyl-carrier protein (R02768, EC 2.3.1.179, 2.3.1.41). Catalysed by 3-oxoacyl-[acyl-carrier-protein] synthase I: CFSAN001921_04895; 3-oxoacyl-[acyl-carrier-protein] synthase II: CFSAN001921_11190.
3-Oxoacyl-[acyl-carrier protein] <=> (3R)-3-Hydroxyacyl-[acyl-carrier protein]. (3R)-3-Hydroxyacyl-[acyl-carrier protein] + NADP+ <=> 3-Oxoacyl-[acyl-carrier protein] + NADPH + H+ (R02767, EC 1.1.1.100). Catalysed by 3-oxoacyl-[acyl-carrier protein] reductase: fabG.
(3R)-3-Hydroxyacyl-[acyl-carrier protein] <=> trans-2,3-Dehydroacyl-[acyl-carrier protein]. (3R)-3-Hydroxyacyl-[acyl-carrier protein] <=> trans-2,3-Dehydroacyl-[acyl-carrier protein] + H2O (R10208, EC 4.2.1.59). Catalysed by 3-hydroxyacyl-[acyl-carrier protein] dehydratase / trans-2-decenoyl-[acyl-carrier protein] isomerase: CFSAN001921_11835; 3-hydroxyacyl-[acyl-carrier-protein] dehydratase: CFSAN001921_16270.
trans-2,3-Dehydroacyl-[acyl-carrier protein] <=> Acyl-[acyl-carrier protein]. Acyl-[acyl-carrier protein] + NAD+ <=> trans-2,3-Dehydroacyl-[acyl-carrier protein] + NADH + H+ (R01403, EC 1.3.1.9). Catalysed by enoyl-[acyl-carrier protein] reductase I: CFSAN001921_08595.
trans-2,3-Dehydroacyl-[acyl-carrier protein] <=> Acyl-[acyl-carrier protein]. Acyl-[acyl-carrier protein] + NADP+ <=> trans-2,3-Dehydroacyl-[acyl-carrier protein] + NADPH + H+ (R01404, EC 1.3.1.10). Catalysed by enoyl-[acyl-carrier protein] reductase I: CFSAN001921_08595.
Hexadecanoyl-[acp] + Malonyl-[acyl-carrier protein] => 3-Oxostearoyl-[acp]. Hexadecanoyl-[acp] + Malonyl-[acyl-carrier protein] <=> 3-Oxostearoyl-[acp] + Acyl-carrier protein + CO2 (R07762, EC 2.3.1.179, 2.3.1.41). Catalysed by 3-oxoacyl-[acyl-carrier-protein] synthase I: CFSAN001921_04895; 3-oxoacyl-[acyl-carrier-protein] synthase II: CFSAN001921_11190.
3-Oxostearoyl-[acp] <=> (3R)-3-Hydroxyoctadecanoyl-[acyl-carrier protein]. 3-Oxostearoyl-[acp] + NADPH + H+ <=> (3R)-3-Hydroxyoctadecanoyl-[acyl-carrier protein] + NADP+ (R07763, EC 1.1.1.100). Catalysed by 3-oxoacyl-[acyl-carrier protein] reductase: fabG.
(3R)-3-Hydroxyoctadecanoyl-[acyl-carrier protein] <=> (2E)-Octadecenoyl-[acp]. (3R)-3-Hydroxyoctadecanoyl-[acyl-carrier protein] <=> (2E)-Octadecenoyl-[acp] + H2O (R07764, EC 2.3.1.-, 4.2.1.-). Catalysed by 3-hydroxyacyl-[acyl-carrier-protein] dehydratase: CFSAN001921_16270.
(2E)-Octadecenoyl-[acp] <=> Octadecanoyl-[acyl-carrier protein]. (2E)-Octadecenoyl-[acp] + NADH + H+ <=> Octadecanoyl-[acyl-carrier protein] + NAD+ (R07765, EC 1.3.1.9). Catalysed by enoyl-[acyl-carrier protein] reductase I: CFSAN001921_08595.
trans-Dec-2-enoyl-[acp] <=> cis-Dec-3-enoyl-[acp] (R07639, EC 5.3.3.14). Catalysed by 3-hydroxyacyl-[acyl-carrier protein] dehydratase / trans-2-decenoyl-[acyl-carrier protein] isomerase: CFSAN001921_11835.
Long-chain fatty acid => Long-chain acyl-CoA. ATP + Long-chain fatty acid + CoA <=> AMP + Diphosphate + Long-chain acyl-CoA (R00390, EC 6.2.1.3). Catalysed by long-chain-fatty-acid---CoA ligase: CFSAN001921_07995.

## Other genes on the map
acpP (CFSAN001921_11195): acyl carrier protein [K02078]
iacP (CFSAN001921_02670): acyl carrier protein [K02078]

## Modules complete in this genome
beta-Oxidation, acyl-CoA synthesis (M00086)
Fatty acid biosynthesis, initiation (M00082)
Fatty acid biosynthesis, elongation (M00083)
